P. pastoris model iMT1026 v3 (Ampholyt/ppa-yli-comparison): Other Amino Acid Metabolism
Organism: Komagataella phaffii GS115
24 reactions and 31 genes.

- H2O + 4-Acetamidobutanoate => Acetate + 4-Aminobutanoate in the cytosol. 4-acetamidobutyrate deacetylase (EC 3.5.1.63), no gene assigned.
- H2O + Oxygen + N-Acetylputrescine => Ammonium + H2O2 + N4-Acetylaminobutanal in the cytosol. N-acetylputrescine: oxygen oxireductase (deaminating) (EC 1.4.3.4), no gene assigned.
- H2O + NAD+ + L-Lactaldehyde => 2 H+ + NADH + L-Lactate in the cytosol. lactaldehyde dehydrogenase (EC 1.2.1.21), no gene assigned.
- 2 H2O + alpha-Aminopropiononitrile => Ammonium + L-Alanine in the cytosol. nitrilase (EC 3.5.5.1), encoded by PAS_chr2-1_0037 or PAS_chr2-2_0070 or PAS_chr3_0743.
- Reduced glutathione + L-Alanine => Cys-Gly + 5-L-Glutamyl-L-alanine in the cytosol. g-glutamyltransferase (EC 2.3.2.2), encoded by PAS_chr3_0561.
- H2O + Cys-Gly => Glycine + L-Cysteine in the cytosol. alanyl aminopeptidase (cys-gly) (EC 3.4.11.1), encoded by PAS_chr3_0388 or PAS_chr2-1_0667 or PAS_chr2-2_0159 or PAS_chr1-1_0111 or PAS_chr1-4_0468 or PAS_chr2-1_0652 or PAS_chr2-2_0380.
- gamma-L-Glutamyl-L-cysteine <=> 5-Oxoproline + L-Cysteine in the cytosol. gamma-glutamylcyclotransferase (EC 2.3.2.4), no gene assigned.
- 2 H2O + ATP + 5-Oxoproline => H+ + Phosphate + L-Glutamate + ADP in the cytosol. 5-Oxoproline amidohydrolase (ATP-hydrolysing) (ir) (EC 3.5.2.9), encoded by PAS_chr2-2_0423.
- L-Glutamate + ATP + L-Cysteine => H+ + Phosphate + ADP + gamma-L-Glutamyl-L-cysteine in the cytosol. gamma-glutamylcysteine synthetase (EC 6.3.2.2), encoded by PAS_chr1-1_0184.
- ATP + Glycine + gamma-L-Glutamyl-L-cysteine => H+ + Phosphate + ADP + Reduced glutathione in the cytosol. glutathione synthetase (EC 6.3.2.3), encoded by PAS_chr1-4_0496.
- 2 Reduced glutathione + H2O2 <=> 2 H2O + Oxidized glutathione in the cytosol. glutathione peridoxase (EC 1.11.1.9), encoded by PAS_chr2-2_0382 or PAS_chr4_0840.
- H+ + NADPH + Oxidized glutathione => NADP + 2 Reduced glutathione in the cytosol. glutathione oxidoreductase (EC 1.8.1.7), encoded by PAS_chr2-1_0060 or PAS_chr4_0840 or PAS_chr3_1011.
- H2O + Reduced glutathione => L-Glutamate + Cys-Gly in the cytosol. glutathione hydralase (periplasmic) (EC 2.3.2.2), encoded by PAS_chr3_0561.
- 2 H2O + gamma-Amino-gamma-cyanobutanoate => Ammonium + L-Glutamate in the cytosol. nitrilase (EC 3.5.5.1), encoded by PAS_chr2-1_0037 or PAS_chr2-2_0070 or PAS_chr3_0743.
- H+ + L-Aspartate => CO2 + beta-Alanine in the cytosol. aspartate 1-decarboxylase (EC 4.1.1.11), no gene assigned.
- 2-Oxoglutarate + beta-Alanine => L-Glutamate + 3-Oxopropanoate in the cytosol. beta-alanine:2-oxoglutarate aminotransferase (EC 2.6.1.19), encoded by PAS_chr2-1_0107 or PAS_chr4_0677.
- NAD+ + CoA + 3-Oxopropanoate => CO2 + NADH + Acetyl-CoA in the cytosol. methylmalonate-semialdehyde dehydrogenase (malonic semialdehyde) (EC 1.2.1.18), no gene assigned.
- Acetyl-CoA + Peptide => CoA + Nalpha-Acetylpeptide in the cytosol. Peptide alpha-N-acetyltransferase (EC 2.3.1.88), encoded by PAS_chr2-2_0278 or PAS_chr1-1_0373.
- H2O + Oxygen + Spermidine => H2O2 + 4-Aminobutanal + 1,3-Diaminopropane in the cytosol. Spermidine:(acceptor) oxidoreductase (EC 1.5.99.6), no gene assigned.
- H2O + Oxygen + 1,3-Diaminopropane => Ammonium + H2O2 + 3-Aminopropanal in the cytosol. primary-amine oxidase (EC 1.4.3.21, 1.4.3.22), encoded by PAS_chr2-1_0307 or PAS_chr4_0621 or PAS_chr1-4_0441.
- (5-L-Glutamyl)-peptide + Amino acid <=> Peptide + 5-L-Glutamyl amino acid in the cytosol. (5-L-glutamyl)-peptide:amino-acid 5-glutamyltransferase (EC 2.3.2.2), encoded by PAS_chr3_0561.
- S-Adenosylmethioninamine + Cadaverine => H+ + 5-Methylthioadenosine + Aminopropylcadaverine in the cytosol. S-adenosylmethioninamine:cadaverine 3-aminopropyltransferase (EC 2.5.1.16), encoded by PAS_chr2-1_0885.
- H2O + NAD+ + 4-Aminobutanal => 2 H+ + NADH + 4-Aminobutanoate in the mitochondria. Aminobutyraldehyde dehydrogenase, mitochondrial (EC 1.2.1.3), encoded by PAS_chr2-1_0506 or PAS_chr3_0987 or PAS_chr4_0043 or PAS_chr4_0470.
- Tetradecanoyl-CoA + Glycylpeptide => H+ + CoA + N-Tetradecanoylglycylpeptide in the cytosol. glycylpeptide N-tetradecanoyltransferase (EC 2.3.1.97), encoded by PAS_chr3_1025.

Genes: PAS_chr2-2_0382, PAS_chr4_0840, PAS_chr3_0561, PAS_chr2-1_0037, PAS_chr2-2_0070, PAS_chr3_0743, PAS_chr2-2_0278, PAS_chr1-1_0373, PAS_chr3_0388, PAS_chr2-1_0667, PAS_chr2-2_0159, PAS_chr1-1_0111, PAS_chr1-4_0468, PAS_chr2-1_0652, PAS_chr2-2_0380, PAS_chr2-1_0107, PAS_chr4_0677, PAS_chr2-2_0423, PAS_chr2-1_0307, PAS_chr4_0621, PAS_chr1-4_0441, PAS_chr2-1_0885, PAS_chr2-1_0506, PAS_chr3_0987, PAS_chr4_0043, PAS_chr4_0470, PAS_chr3_1025, PAS_chr1-1_0184, PAS_chr2-1_0060, PAS_chr3_1011, PAS_chr1-4_0496